AGORA2 Escherichia coli NE1487: Glycolysis/gluconeogenesis
Organism: Escherichia coli NE1487
38 reactions and 63 genes.

1. 6-phospho-beta-glucosidase (6PHBG), EC 3.2.1.86
   H2O + Salicin 6-phosphate -> 2-(Hydroxymethyl)phenol + D-Glucose 6-phosphate  (cytosol)
   Genes: WP_000110348.1 or WP_001301828.1 or BF01_RS06655 or WP_000078748.1
   MetaNetX MNXR68225

2. alpha-D-Glucose 6-phosphate ketol-isomerase (G6PI), EC 5.3.1.9
   D-Glucose 6-phosphate <-> beta-D-glucose 6-phosphate  (cytosol)
   Genes: WP_000789986.1 or BF01_RS01000
   MetaNetX MNXR69084

3. beta-D-Glucose 6-phosphate ketol-isomerase (G6PI3), EC 5.3.1.9
   beta-D-glucose 6-phosphate <-> D-Fructose 6-phosphate  (cytosol)
   Genes: BF01_RS01000 or WP_000789986.1
   MetaNetX MNXR82946

4. Phosphofructokinase (PFK), EC 2.7.1.11
   ATP + D-Fructose 6-phosphate -> ADP + D-Fructose 1,6-bisphosphate + H+  (cytosol)
   Genes: 1005485.3.2654_23.peg or 1005485.3.5141_22.peg
   MetaNetX MNXR102507

5. Fructose-Bisphosphate Aldolase (FBA), EC 4.1.2.13
   D-Fructose 1,6-bisphosphate <-> Dihydroxyacetone phosphate + Glyceraldehyde 3-phosphate  (cytosol)
   Genes: 1005485.3.3136_4.peg or 1005485.3.4046_5.peg or 1005485.3.4626_5.peg
   Rhea 14732; KEGG R01068; MetaNetX MNXR99459

6. Triose-Phosphate Isomerase (TPI), EC 5.3.1.1
   Dihydroxyacetone phosphate <-> Glyceraldehyde 3-phosphate  (cytosol)
   Genes: 1005485.3.5145_45.peg
   KEGG R01015; MetaNetX MNXR104918

7. Glyceraldehyde-3-Phosphate Dehydrogenase (GAPD), EC 1.2.1.12, 1.2.1.59
   Glyceraldehyde 3-phosphate + NAD+ + phosphate <-> 3-Phospho-D-glyceroyl phosphate + H+ + NADH  (cytosol)
   Rhea 10303; KEGG R01061; MetaNetX MNXR100040

8. Acylphosphatase (ACYP), EC 3.6.1.7
   3-Phospho-D-glyceroyl phosphate + H2O -> 3-Phospho-D-glycerate + H+ + phosphate  (cytosol)
   Genes: BF01_RS18705
   KEGG R01515; MetaNetX MNXR95410

9. Phosphoglycerate Kinase (PGK), EC 2.7.2.3
   3-Phospho-D-glycerate + ATP <-> 3-Phospho-D-glyceroyl phosphate + ADP  (cytosol)
   Genes: 1005485.3.4047_30.peg
   Rhea 14804; KEGG R01512; MetaNetX MNXR102538

10. Diphosphoglyceromutase (DPGM), EC 5.4.2.4
   3-Phospho-D-glyceroyl phosphate <-> 2,3-bisphosphonato-D-glycerate(5-) + H+  (cytosol)
   Genes: BF01_RS10970 or BF01_RS10880
   MetaNetX MNXR97765

11. Phosphoglycerate Mutase (PGM), EC 5.4.2.1, 5.4.2.11, 5.4.2.12
   D-Glycerate 2-phosphate <-> 3-Phospho-D-glycerate  (cytosol)
   Genes: 1005485.3.1098_33.peg or 1005485.3.231_33.peg or 1005485.3.4781_34.peg
   Rhea 15904; KEGG R01518; MetaNetX MNXR102547

12. Fructose-Bisphosphatase (FBP), EC 3.1.3.11
   D-Fructose 1,6-bisphosphate + H2O -> D-Fructose 6-phosphate + phosphate  (cytosol)
   Genes: 1005485.3.4056_10.peg or 1005485.3.5151_10.peg or 1005485.3.68_8.peg
   MetaNetX MNXR99465

13. Glucose-6-Phosphate Isomerase (PGI), EC 5.3.1.9
   D-Glucose 6-phosphate <-> D-Fructose 6-phosphate  (cytosol)
   Genes: 1005485.3.5255_27.peg
   MetaNetX MNXR102535

14. phosphoglucomutase (PGMT2), EC 5.4.2.2
   beta D-Glucose 1-phosphate <-> beta-D-glucose 6-phosphate  (cytosol)
   Genes: (WP_000775783.1 or BF01_RS15010) or (BF01_RS15010 or WP_000775783.1)
   MetaNetX MNXR6562

15. Phosphoglucomutase (PGMT), EC 5.4.2.2, 5.4.2.5, 5.4.2.8
   D-Glucose 1-phosphate <-> D-Glucose 6-phosphate  (cytosol)
   Genes: BF01_RS20620 or (BF01_RS15010 or WP_000775783.1)
   KEGG R08639; MetaNetX MNXR102548

16. Salicin 6 phosphate glucohydrolase (6PHBG2), EC 3.2.1.86
   H2O + Salicin 6-phosphate -> 2-(Hydroxymethyl)phenol + beta-D-glucose 6-phosphate  (cytosol)
   Genes: BF01_RS07625 or (WP_001301828.1 or BF01_RS06655 or WP_000078748.1 or WP_000110348.1) or (WP_000110348.1 or WP_001301828.1 or BF01_RS06655 or WP_000078748.1)
   MetaNetX MNXR54928

17. Arbutin 6-phosphate glucohydrolase (AB6PGH), EC 3.2.1.86
   Arbutin 6-phosphate + H2O -> D-Glucose 6-phosphate + Hydroquinone  (cytosol)
   Genes: WP_000110348.1 or WP_001301828.1 or BF01_RS06655 or WP_000078748.1
   MetaNetX MNXR80352

18. Arbutin 6-phosphate glucohydrolase (AB6PGH2), EC 3.2.1.86
   Arbutin 6-phosphate + H2O -> beta-D-glucose 6-phosphate + Hydroquinone  (cytosol)
   Genes: BF01_RS07625 or (BF01_RS06655 or WP_001301828.1 or WP_000078748.1 or WP_000110348.1) or (WP_000110348.1 or WP_001301828.1 or BF01_RS06655 or WP_000078748.1)
   MetaNetX MNXR79708

19. alpha-D-Hexose 1-phosphate 1,6-phosphomutase (AHPPM)
   alpha-D-Hexose 1-phosphate <-> alpha-D-Hexose 6-phosphate  (cytosol)
   Genes: WP_000775783.1 or BF01_RS15010

20. alcohol dehydrogenase (ethanol) (ALCD2x), EC 1.1.1.1, 1.1.1.71
   Ethanol + NAD+ <-> Acetaldehyde + H+ + NADH  (cytosol)
   Genes: (BF01_RS03310 or BF01_RS22305 or BF01_RS24825 or BF01_RS15935 or BF01_RS14400) or (BF01_RS22305 or BF01_RS03310 or BF01_RS24825 or BF01_RS15935 or BF01_RS14400)
   Rhea 25293; KEGG R00754; MetaNetX MNXR95725

21. Aldehyde Dehydrogenase (Acetaldehyde, NAD) (ALDD2x), EC 1.2.1.3, 1.2.1.5
   Acetaldehyde + H2O + NAD+ -> Acetate + 2 H+ + NADH  (cytosol)
   Genes: WP_000153502.1 or WP_000048659.1 or WP_000115947.1 or WP_001075665.1 or WP_001301920.1
   Rhea 25297; KEGG R00710; MetaNetX MNXR95749

22. Acetyl Coenzyme A Synthetase (ACS), EC 6.2.1.1
   Acetate + ATP + CoA -> Acetyl-CoA + AMP + Diphosphate  (cytosol)
   Genes: WP_000078217.1 or BF01_RS00700
   Rhea 23179; KEGG R00235; MetaNetX MNXR95413

23. pyruvate dehydrogenase (dihydrolipoamide) reversible (PDHbr), EC 2.3.1.12
   S-Acetyldihydrolipoamide + CoA <-> Acetyl-CoA + dihydrolipoamide  (cytosol)
   Genes: BF01_RS23650
   MetaNetX MNXR55828

24. pyruvate dehydrogenase (dihydrolipoamide dehydrogenase) (PDHc), EC 1.8.1.4
   dihydrolipoamide + NAD+ -> H+ + lipoamide + NADH  (cytosol)
   Genes: BF01_RS23645 or BF01_RS23645 or BF01_RS22445
   MetaNetX MNXR55548

25. aldehyde dehydrogenase D glyceraldehyde NAD (ALDD8x)
   D-Glyceraldehyde + H2O + NAD+ -> D-glycerate + 2 H+ + NADH  (cytosol)
   Genes: WP_000153502.1 or WP_000048659.1 or WP_000115947.1 or WP_001075665.1 or WP_001301920.1

26. 6-phospho-beta-glucosidase (BGLA1), EC 3.2.1.86
   6-Phospho-beta-D-glucosyl-(1,4)-D-glucose + H2O -> D-Glucose 6-phosphate + D-glucose  (cytosol)
   Genes: (WP_000110348.1 or WP_000078748.1 or BF01_RS06655 or WP_001301828.1) or (WP_000078748.1 or BF01_RS06655 or WP_001301828.1 or WP_000110348.1)
   MetaNetX MNXR93692

27. aldose 1-epimerase (glucose), reversible (GALM1r), EC 5.1.3.3
   beta D-glucose <-> D-glucose  (cytosol)
   Genes: (WP_001167549.1 or BF01_RS20275) or BF01_RS20260
   MetaNetX MNXR93728

28. Hexokinase (D-Glucose:ATP) (HEX1), EC 2.7.1.1, 2.7.1.2
   ATP + D-glucose -> ADP + D-Glucose 6-phosphate + H+  (cytosol)
   Genes: BF01_RS09080 or WP_000170346.1
   Rhea 17828; KEGG R00299; MetaNetX MNXR100612

29. Enolase (ENO), EC 4.2.1.11
   D-Glycerate 2-phosphate <-> H2O + Phosphoenolpyruvate  (cytosol)
   Genes: 1005485.3.3870_3.peg
   Rhea 10167; KEGG R00658; MetaNetX MNXR97932

30. Pyruvate Kinase (PYK), EC 2.7.1.40
   ADP + H+ + Phosphoenolpyruvate -> ATP + Pyruvate  (cytosol)
   Genes: 1005485.3.2605_36.peg or 1005485.3.2800_36.peg
   Rhea 18160; KEGG R00200; MetaNetX MNXR103371

31. L-Lactate Dehydrogenase (LDH_L), EC 1.1.1.27
   L-lactate + NAD+ <-> H+ + NADH + Pyruvate  (cytosol)
   Genes: BF01_RS03225 or BF01_RS03225
   Rhea 23447; KEGG R00703; MetaNetX MNXR101040

32. phosphoenolpyruvate synthase (PPS), EC 2.7.9.2
   ATP + H2O + Pyruvate -> AMP + 2 H+ + Phosphoenolpyruvate + phosphate  (cytosol)
   Genes: BF01_RS12995 or WP_000069325.1
   MetaNetX MNXR4414

33. fructose-1-phosphate kinase (FRUK), EC 2.7.1.56
   ATP + D-Fructose 1-phosphate -> ADP + D-Fructose 1,6-bisphosphate + H+  (cytosol)
   Genes: ((WP_000091263.1 or BF01_RS10085) and unknown gene) or (BF01_RS20270 or WP_000053415.1)
   MetaNetX MNXR2301

34. Glucose-1-phosphatase, irreversible (G1PPi)
   D-Glucose 1-phosphate + H2O -> D-glucose + phosphate  (cytosol)
   Genes: BF01_RS18175

35. glucose-1-phosphate adenylyltransferase (GLGC), EC 2.7.7.27
   ATP + D-Glucose 1-phosphate + H+ -> ADP alpha-D-glucoside(2-) + Diphosphate  (cytosol)
   Genes: (BF01_RS04255 or WP_000253975.1) and unknown gene
   MetaNetX MNXR33815

36. ATPD-glucose 6-phosphotransferase (HEXb), EC 2.7.1.1
   ATP + beta D-glucose -> ADP + beta-D-glucose 6-phosphate + H+  (cytosol)
   Genes: BF01_RS09080 or WP_000170346.1
   MetaNetX MNXR5673

37. 3-Phospho-D-erythronate hydro-lyase (PEHL)
   3-Phospho-D-erythronate <-> H2O + Phosphoenol-4-deoxy-3-tetrulosonate  (cytosol)
   Genes: WP_001255621.1 or BF01_RS09655

38. Phosphofructokinase (PFK_2), EC 2.7.1.11
   ATP + D-Tagatose 6-phosphate -> ADP + H+ + D-Tagatose 1,6-biphosphate  (cytosol)
   Genes: ((WP_000091263.1 or BF01_RS10085) and unknown gene) or BF01_RS01555 or (BF01_RS20270 or WP_000053415.1)
   MetaNetX MNXR4173